model_modified (SysBioChalmers/EnzymeConstrained_humanModels): Lipoic acid metabolism
Organism: Homo sapiens
6 reactions and 3 genes.

1. HMR_6398, EC 2.7.7.63
   ATP + lipoic acid → lipoyl-AMP + PPi  (cytosol)
   Genes: LIPT1
   Evidence: PMID 10103005

2. HMR_6399, EC 2.7.7.63
   apoA1 + lipoyl-AMP → N6-(lipoyl)lysine + AMP  (cytosol)
   Genes: LIPT1

3. HMR_6400, EC 2.8.1.8, 2.3.1.181
   2 H+ + octanoyl-[ACP] + 2 PAPS + 2 SAM → 2 5-deoxyadenosine + lipoyl-[ACP] + 2 methionine + 2 PAP  (cytosol)
   Genes: LIAS or LIPT2

4. HMR_6401, EC 2.3.1.181
   apoA1 + lipoyl-[ACP] → [ACP] + N6-(lipoyl)lysine  (cytosol)
   Genes: LIPT2

5. HMR_6402, EC 2.3.1.181
   apoA1 + octanoyl-[ACP] → [ACP] + N6-(octanoyl)lysine  (cytosol)
   Genes: LIPT2

6. HMR_6403, EC 2.8.1.8
   N6-(octanoyl)lysine + 2 H+ + 2 PAPS + 2 SAM → N6-(lipoyl)lysine + 2 5-deoxyadenosine + 2 methionine + 2 PAP  (cytosol)
   Genes: LIAS

Genes: LIPT1, LIAS, LIPT2